One subsystem of ecModel (SysBioChalmers/EnzymeConstrained_humanModels), a genome-scale metabolic model of Homo sapiens: 32 reactions and 14 genes.

- H+ + L-arabinose + NADPH → pmet_HMR_8341 in the cytosol. (arm), encoded by AKR7A2 or AKR1B1 or AKR1A1.
- pmet_HMR_8341 [cytosol] + 1.5518e-06 prot_O43488 [extracellular] → L-arabitol [cytosol] + NADP+ [cytosol]. (No1), encoded by AKR7A2.
- L-arabitol + NAD+ → H+ + L-xylulose + NADH in the cytosol. (reversible), no gene assigned.
- H+ + L-xylulose + NADH → L-arabitol + NAD+ in the cytosol. HMR_8342, no gene assigned.
- CO2 + L-xylulose → 3-dehydro-L-gulonate + H+ in the cytosol. (reversible), no gene assigned.
- 3-dehydro-L-gulonate + H+ → CO2 + L-xylulose in the cytosol. HMR_8353, no gene assigned.
- H+ [cytosol] + L-xylulose [cytosol] + NADPH [cytosol] + 0.00018519 prot_Q7Z4W1 [extracellular] → NADP+ [cytosol] + xylitol [cytosol]. (No1), encoded by DCXR.
- NAD+ + xylitol → pmet_HMR_4591 in the cytosol. (arm), encoded by PECR or MECR.
- pmet_HMR_4591 [cytosol] + 8.7627e-05 prot_Q9BY49 [extracellular] → H+ [cytosol] + L-xylulose [cytosol] + NADH [cytosol]. (No1), encoded by PECR.
- pmet_HMR_4591 [cytosol] + 7.8006e-07 prot_Q9BV79 [extracellular] → H+ [cytosol] + L-xylulose [cytosol] + NADH [cytosol]. (No2), encoded by MECR.
- NAD+ [cytosol] + xylitol [cytosol] + 0.00010288 prot_Q00796 [extracellular] → D-xylulose [cytosol] + H+ [cytosol] + NADH [cytosol]. (No1), encoded by SORD.
- ATP [cytosol] + D-xylulose [cytosol] + 7.9365e-06 prot_O75191 [extracellular] → ADP [cytosol] + D-xylulose-5-phosphate [cytosol] + H+ [cytosol]. (reversible) (No1), encoded by XYLB.
- ADP [cytosol] + D-xylulose-5-phosphate [cytosol] + H+ [cytosol] + 7.9365e-06 prot_O75191 [extracellular] → ATP [cytosol] + D-xylulose [cytosol]. (No1), encoded by XYLB.
- NADP+ + xylitol → pmet_HMR_4592_REV in the cytosol. (reversible) (arm), encoded by AKR1B1 or AKR1B10.
- 1.9425e-06 prot_P15121 [extracellular] + pmet_HMR_4592_REV [cytosol] → D-xylose [cytosol] + H+ [cytosol] + NADPH [cytosol]. (reversible) (No1), encoded by AKR1B1.
- D-xylose + H+ + NADPH → pmet_HMR_4592 in the cytosol. (arm), encoded by AKR1B1 or AKR1B10.
- 0.0001634 prot_P15121 [extracellular] + pmet_HMR_4592 [cytosol] → NADP+ [cytosol] + xylitol [cytosol]. (No1), encoded by AKR1B1.
- 1.5518e-06 prot_O60218 [extracellular] + pmet_HMR_4592 [cytosol] → NADP+ [cytosol] + xylitol [cytosol]. (No2), encoded by AKR1B10.
- D-xylose [cytosol] + NADP+ [cytosol] + 4.7893e-06 prot_Q9UQ10 [extracellular] → D-xylonolactone [cytosol] + H+ [cytosol] + NADPH [cytosol]. (No1), encoded by DHDH.
- 1.1067e-06 prot_O60218 [extracellular] + pmet_HMR_4592_REV [cytosol] → D-xylose [cytosol] + H+ [cytosol] + NADPH [cytosol]. (reversible) (No2), encoded by AKR1B10.
- 3-dehydro-L-gulonate [cytosol] + H+ [cytosol] + NADH [cytosol] + 3.7538e-05 prot_Q9Y2S2 [extracellular] → L-gulonate [cytosol] + NAD+ [cytosol]. (No1), encoded by CRYL1.
- L-gulonate [cytosol] + NAD+ [cytosol] + 3.7538e-05 prot_Q9Y2S2 [extracellular] → 3-dehydro-L-gulonate [cytosol] + H+ [cytosol] + NADH [cytosol]. (reversible) (No1), encoded by CRYL1.
- L-gulonate [cytosol] + NADP+ [cytosol] + 2.0839e-07 prot_P14550 [extracellular] → glucuronate [cytosol] + H+ [cytosol] + NADPH [cytosol]. (reversible) (No1), encoded by AKR1A1.
- glucuronate [cytosol] + H+ [cytosol] + NADPH [cytosol] + 4.2735e-05 prot_P14550 [extracellular] → L-gulonate [cytosol] + NADP+ [cytosol]. (No1), encoded by AKR1A1.
- 1.9425e-06 prot_P15121 [extracellular] + pmet_HMR_8341 [cytosol] → L-arabitol [cytosol] + NADP+ [cytosol]. (No2), encoded by AKR1B1.
- 4.2735e-05 prot_P14550 [extracellular] + pmet_HMR_8341 [cytosol] → L-arabitol [cytosol] + NADP+ [cytosol]. (No3), encoded by AKR1A1.
- ATP [cytosol] + D-ribulose [cytosol] + 2.8345e-05 prot_Q9H477 [extracellular] → ADP [cytosol] + H+ [cytosol] + ribulose-5-phosphate [cytosol]. (No1), encoded by RBKS.
- H2O [cytosol] + UDP-glucuronate [cytosol] + 5.0875e-08 prot_Q9Y673 [extracellular] → D-glucuronate 1-phosphate [cytosol] + 2 H+ [cytosol] + UMP [cytosol]. (No1), encoded by ALG5.
- D-glucuronate 1-phosphate + H2O → glucuronate + Pi in the cytosol. HMR_8728, no gene assigned.
- H2O [cytosol] + UDP-glucuronate [cytosol] + 0.00016437 prot_Q8NBZ7 [extracellular] → glucuronate [cytosol] + H+ [cytosol] + UDP [cytosol]. (No1), encoded by UXS1.
- glucuronate [endoplasmic reticulum] + H+ [endoplasmic reticulum] + NADPH [endoplasmic reticulum] + 4.2735e-05 prot_P14550 [extracellular] → L-gulonate [endoplasmic reticulum] + NADP+ [endoplasmic reticulum]. (No1), encoded by AKR1A1.
- L-gulonate [endoplasmic reticulum] + NADP+ [endoplasmic reticulum] + 2.0839e-07 prot_P14550 [extracellular] → glucuronate [endoplasmic reticulum] + H+ [endoplasmic reticulum] + NADPH [endoplasmic reticulum]. (reversible) (No1), encoded by AKR1A1.

Subsystem: Pentose and glucuronate interconversions